KBase model GCF_000967915.1: Pyruvate metabolism
Organism: Acholeplasma brassicae
3 reactions and 5 genes.
The model file names no subsystems; reactions are grouped by the subsystem or pathway that their identifiers have in BiGG, VMH, KEGG or MetaCyc, so a group may be only a fragment of its pathway.

reaction | equation | compartment | EC | gene rule | PMID
rxn01274_c0: (R)-S-Lactoylglutathione hydrolase | H2O + (R)-S-Lactoylglutathione → GSH + H+ + D-Lactate | cytosol | 3.1.2.6 | BN853_RS03590 and BN853_RS06300 | -
rxn00157_c0: Acetyl-CoA:formate C-acetyltransferase | Acetyl-CoA + Formate ⇌ CoA + Pyruvate | cytosol | 2.3.1.54 | BN853_RS00850 or BN853_RS00855 | -
rxn00151_c0: ATP:pyruvate,phosphate phosphotransferase | ATP + Phosphate + Pyruvate ⇌ PPi + AMP + Phosphoenolpyruvate + 2 H+ | cytosol | 2.7.9.1 | BN853_RS08485 | -